Valine, leucine, and isoleucine metabolism in an organism or community that the file does not name
Subsystem of SRR9274983.asm1 (Gibbons-Lab/2021_microbiome_course_data), a genome-scale metabolic model of an organism or community that the file does not name. It holds 20 reactions and 16 genes.
The model file names no subsystems; reactions are grouped by the subsystem or pathway that their identifiers have in BiGG, VMH, KEGG or MetaCyc, so a group may be only a fragment of its pathway.

1. Acyl CoA dehydrogenase  isobutyryl CoA (ACOADH2), EC 1.3.99.2
   2 Isobutyryl-CoA + O2 -> 2 2-Methylprop-2-enoyl-CoA + 2 H2O  (cytosol)

2. Dihydroxy-acid dehydratase (2,3-dihydroxy-3-methylbutanoate) (DHAD1), EC 4.2.1.9
   (R)-2,3-Dihydroxy-3-methylbutanoate -> 3-Methyl-2-oxobutanoate + H2O  (cytosol)
   Genes: k141_134_45

3. 2-isopropylmalate synthase (IPPS), EC 2.3.3.13
   3-Methyl-2-oxobutanoate + Acetyl-CoA + H2O -> 3-Carboxy-3-hydroxy-4-methylpentanoate + CoA + H+  (cytosol)
   Genes: k141_52_65

4. 2-isopropylmalate hydratase (IPPMIb), EC 4.2.1.33
   2-Isopropylmaleate + H2O <-> 3-Carboxy-3-hydroxy-4-methylpentanoate  (cytosol)
   Genes: k141_116_29 or k141_116_30 or (k141_116_29 and k141_116_30)

5. Valine transaminase (VALTA), EC 2.6.1.42, 2.6.1.6
   2-Oxoglutarate + L-Valine <-> 3-Methyl-2-oxobutanoate + L-Glutamate  (cytosol)
   Genes: k141_132_67

6. Valine-pyruvate aminotransferase (VPAMTr), EC 2.6.1.66
   3-Methyl-2-oxobutanoate + L-Alanine <-> Pyruvate + L-Valine  (cytosol)
   Genes: k141_108_48 or k141_46_16

7. 2-aceto-2-hydroxybutanoate synthase (ACHBS), EC 2.2.1.6
   2-Oxobutanoate + H+ + Pyruvate -> (S)-2-Aceto-2-hydroxybutanoate + CO2  (cytosol)
   Genes: k141_158_14 or k141_158_15 or (k141_158_14 and k141_158_15)

8. Ketol-acid reductoisomerase (2-Acetolactate) (KARA2), EC 1.1.1.86
   (S)-2-Aceto-2-hydroxybutanoate + H+ + NADPH <-> (R)-2,3-Dihydroxy-3-methylpentanoate + NADP+  (cytosol)
   Genes: k141_52_21 or k141_52_22

9. Dihydroxy-acid dehydratase (2,3-dihydroxy-3-methylpentanoate) (DHAD2), EC 4.2.1.9
   (R)-2,3-Dihydroxy-3-methylpentanoate -> (S)-3-Methyl-2-oxopentanoate + H2O  (cytosol)
   Genes: k141_134_45

10. Isoleucine transaminase (ILETA), EC 2.6.1.42
   2-Oxoglutarate + L-Isoleucine <-> (S)-3-Methyl-2-oxopentanoate + L-Glutamate  (cytosol)
   Genes: k141_132_67

11. Leucine transaminase (LEUTA), EC 2.6.1.42, 2.6.1.6, 2.6.1.67
   2-Oxoglutarate + L-Leucine <-> 4-Methyl-2-oxopentanoate + L-Glutamate  (cytosol)
   Genes: k141_132_67

12. Acetolactate synthase (ACLS), EC 2.2.1.6
   H+ + 2 Pyruvate -> (S)-2-Acetolactate + CO2  (cytosol)
   Genes: k141_158_14 or k141_158_15 or (k141_158_14 and k141_158_15)

13. Ketol-acid reductoisomerase (2,3-dihydroxy-3-methylbutanoate) (KARA1), EC 1.1.1.383, 1.1.1.86
   (R)-2,3-Dihydroxy-3-methylbutanoate + NADP+ <-> (S)-2-Acetolactate + H+ + NADPH  (cytosol)
   Genes: k141_52_21 or k141_52_22

14. IBHH
   2 methylbutyraldehyde + NADH <-> H+ + Isobutanol + NAD+  (cytosol)
   Genes: k141_149_24 or k141_173_25

15. 3-isopropylmalate dehydrogenase (IPMD), EC 1.1.1.85
   3-Carboxy-2-hydroxy-4-methylpentanoate + NAD+ -> 3-Carboxy-4-methyl-2-oxopentanoate + H+ + NADH  (cytosol)
   Genes: k141_120_13

16. 2-Oxo-4-methyl-3-carboxypentanoate decarboxylation (OMCDC), EC 1.1.1.85
   3-Carboxy-4-methyl-2-oxopentanoate + H+ -> 4-Methyl-2-oxopentanoate + CO2  (cytosol)
   Genes: k141_120_13 (can also be spontaneous)

17. 3-isopropylmalate dehydratase (IPPMIa), EC 4.2.1.33
   3-Carboxy-2-hydroxy-4-methylpentanoate <-> 2-Isopropylmaleate + H2O  (cytosol)
   Genes: k141_116_29 or k141_116_30 or (k141_116_29 and k141_116_30)

18. Methylmalonate semialdehyde dehydrogenase (MMSAD1), EC 1.2.1.27
   2-Methyl-3-oxopropanoate + CoA + NAD+ -> CO2 + NADH + Propanoyl-CoA  (cytosol)

19. L-threonine deaminase (THRD_L), EC 4.3.1.19
   L-Threonine -> 2-Oxobutanoate + Ammonium  (cytosol)
   Genes: k141_158_14 or k141_158_15 or k141_172_23 or k141_27_2

20. Isoleucine biosynthesi step i (ilvg)
   2-Oxobutanoate + Hydroxy ethyl Thiamin diphosphate -> (S)-2-Aceto-2-hydroxybutanoate + Thiamine diphosphate  (cytosol)
   Genes: k141_158_14 or (k141_158_14 and k141_158_15)